L-cysteine biosynthesis VI (from L-methionine) in Bifidobacterium pseudocatenulatum DSM 20438 = JCM 1200 = LMG 10505
Subsystem of Generated by homology with MetaCyc database (JunGeng/Microbiota-D3), a genome-scale metabolic model of Bifidobacterium pseudocatenulatum DSM 20438 = JCM 1200 = LMG 10505. It holds 4 reactions and 4 genes.

1. S-adenosylhomocysteine nucleosidase (ADENOSYLHOMOCYSTEINE-NUCLEOSIDASE-RXN), EC 3.2.2.9
   S-adenosyl-L-homocysteine + H2O -> adenine + S-ribosyl-L-homocysteine  (system)
   Genes: mtnN

2. S-ribosylhomocysteine lyase (RIBOSYLHOMOCYSTEINASE-RXN), EC 4.4.1.21
   S-ribosyl-L-homocysteine -> autoinducer 2 + L-homocysteine  (system)
   Genes: BBPC_RS02705

3. cystathionine beta-synthase (CYSTATHIONINE-BETA-SYNTHASE-RXN), EC 4.2.1.22
   L-homocysteine + L-serine <-> L-cystathionine + H2O  (system)
   Genes: BBPC_RS02685

4. cystathionine gamma-synthase;cystathionine gamma-lyase;O-succinylhomoserine(thiol)-lyase (O-SUCCHOMOSERLYASE-RXN), EC 2.5.1.48
   L-cysteine + O-succinyl-L-homoserine <-> L-cystathionine + H+ + succinate  (system)
   Genes: WP_033524265.1